AGORA2 Streptococcus mutans M2A: NAD metabolism
Organism: Streptococcus mutans M2A
14 reactions and 14 genes.

1. NAD Kinase, EC 2.7.1.23
   ATP + NAD+ => ADP + H+ + NADP+  (cytosol)
   Genes: SMU74_RS05640

2. NAD kinase (dTTP), EC 2.7.1.23
   dTTP + NAD+ => dTDP + H+ + NADP+  (cytosol)
   Genes: SMU74_RS05640

3. nicotinamide-nucleotide adenylyltransferase, EC 2.7.7.1, 2.7.7.18
   ATP + H+ + NMN => NAD+ + Diphosphate  (cytosol)
   Genes: SMU74_RS03650

4. NMN phosphatase, EC 3.1.3.2
   ADP + H+ + NMN => ATP + N-Ribosylnicotinamide  (cytosol)
   Genes: SMU74_RS08095

5. Purine-Nucleoside Phosphorylase, EC 2.4.2.-, 2.4.2.1
   phosphate + N-Ribosylnicotinamide <=> H+ + Nicotinamide + alpha-D-Ribose 1-phosphate  (cytosol)
   Genes: (SMU74_RS08815 or SMU74_RS08805) or SMU74_RS08805 or (WP_002273316.1 or WP_002283720.1)

6. nicotinamidase, EC 3.5.1.19
   H2O + Nicotinamide => Nicotinate + Ammonium  (cytosol)
   Genes: SMU74_RS06860

7. NAPRTase, EC 2.4.2.11
   H+ + Nicotinate + 5-Phospho-alpha-D-ribose 1-diphosphate => Nicotinate D-ribonucleotide + Diphosphate  (cytosol)
   Genes: WP_002288616.1 or SMU74_RS03905

8. Nicotinate-Nucleotide Adenylyltransferase, EC 2.7.7.1, 2.7.7.18
   ATP + H+ + Nicotinate D-ribonucleotide => Deamino-NAD+ + Diphosphate  (cytosol)
   Genes: SMU74_RS03650 or SMU74_RS03650

9. NAD synthase (nh3), EC 6.3.1.5, 6.3.5.1
   ATP + Deamino-NAD+ + Ammonium => AMP + H+ + NAD+ + Diphosphate  (cytosol)
   Genes: SMU74_RS03910 or WP_002289054.1

10. NAD Synthase (Glutamine-Hydrolysing), EC 6.3.5.1
   ATP + Deamino-NAD+ + L-glutamine + H2O => AMP + L-glutamate + H+ + NAD+ + Diphosphate  (cytosol)
   Genes: WP_002289054.1

11. Nicotinate-nucleotide dimethylbenzimidazole phosphoribosyltransferase, EC 2.4.2.21
   5,6-Dimethylbenzimidazole + Nicotinate D-ribonucleotide => N1-(5-Phospho-alpha-D-ribosyl)-5,6-dimethylbenzimidazole + H+ + Nicotinate  (cytosol)

12. nucleotide phosphatase, EC 2.4.2.1
   H+ + Nicotinate + alpha-D-Ribose 1-phosphate <=> Nicotinate D-ribonucleoside + phosphate  (cytosol)
   Genes: (SMU74_RS08815 or SMU74_RS08805) or (WP_002273316.1 or WP_002283720.1)

13. Nicotinate D-Ribonucleotide Phosphohydrolase, EC 3.1.3.-, 3.1.3.5
   H2O + Nicotinate D-ribonucleotide => Nicotinate D-ribonucleoside + phosphate  (cytosol)
   Genes: SMU74_RS02590

14. NADH peroxidase
   Hydrogen peroxide + H+ + NADH => 2 H2O + NAD+  (cytosol)
   Genes: SMU74_RS08220 or SMU74_RS08220

Genes: SMU74_RS05640, SMU74_RS03910, WP_002289054.1, WP_002288616.1, SMU74_RS03905, SMU74_RS03650, SMU74_RS08095, SMU74_RS06860, SMU74_RS08815, SMU74_RS08805, WP_002273316.1, WP_002283720.1, SMU74_RS08220, SMU74_RS02590